One subsystem of SRR9221974.asm1 (Gibbons-Lab/2021_microbiome_course_data), a genome-scale metabolic model of an organism or community that the file does not name: 10 reactions and 9 genes.
The model file names no subsystems; reactions are grouped by the subsystem or pathway that their identifiers have in BiGG, VMH, KEGG or MetaCyc, so a group may be only a fragment of its pathway.

- H2O + Lactose-6-phosphate ⇌ D-Galactose 6-phosphate + Beta-D-Glucose in the cytosol. 6-phospho-beta-galactosidase, encoded by k79_90_2.
- ATP + Beta-D-Glucose → ADP + Beta D glucose 6 phosphate + H+ in the cytosol. ATP D-glucose 6-phosphotransferase, encoded by k79_84_95.
- Arbutin 6-phosphate + H2O → Beta D glucose 6 phosphate + Hydroquinone in the cytosol. Arbutin 6-phosphate glucohydrolase, encoded by k79_77_105.
- N-Acetyl-D-mannosamine + ATP → N-Acetyl-D-mannosamine 6-phosphate + ADP + H+ in the cytosol. N-acetyl-D-mannosamine kinase, encoded by k79_116_17.
- Alpha D-glucose ⇌ D-Glucose in the cytosol. Aldose 1-epimerase (EC 5.1.3.3), encoded by k79_65_52.
- ATP + D-Glucose → ADP + D-Glucose 6-phosphate + H+ in the cytosol. Hexokinase (D-glucose:ATP), encoded by k79_84_95.
- ATP + D-Fructose → ADP + D-Fructose 6-phosphate + H+ in the cytosol. Hexokinase (D-fructose:ATP), encoded by k79_83_127.
- 2-Phosphoglycolate + H2O → Glycolate + Phosphate in the cytosol. Phosphoglycolate phosphatase, encoded by k79_20_13.
- ATP + D-Ribose → ADP + Alpha-D-Ribose 5-phosphate + H+ in the cytosol. Ribokinase reversible, encoded by k79_95_15.
- ATP + D-Tagatose 6-phosphate → ADP + D-Tagatose 1,6-biphosphate + H+ in the cytosol. Tagatose-6-phosphate kinase, encoded by k79_127_29.

Subsystem: Carbohydrate Metabolism